One subsystem of KBase model GCF_001273775.1, a genome-scale metabolic model of Nitrospira moscoviensis: 4 reactions and 2 genes.
The model file names no subsystems; reactions are grouped by the subsystem or pathway that their identifiers have in BiGG, VMH, KEGG or MetaCyc, so a group may be only a fragment of its pathway.

1. AMP,sulfite:thioredoxin-disulfide oxidoreductase(adenosine-5'-phosphosulfate-forming), EC 1.8.4.10
   APS + trdrd => AMP + H+ + Sulfite + trdox  (cytosol)
   Genes: NITMOv2_RS01500

2. adenosine 3',5'-bisphosphate,sulfite:oxidized-thioredoxin oxidoreductase (3'-phosphoadenosine-5'-phosphosulfate -forming), EC 1.8.4.8
   3-phosphoadenylylsulfate + trdrd => Adenosine 3-5-bisphosphate + H+ + Sulfite + trdox  (cytosol)
   Genes: NITMOv2_RS01500

3. FMNH2-dependent monooxygenase (methanesulfonate), EC 1.14.14.34
   O2 + FMNH2 + methanesulfonate => H2O + FMN + Formaldehyde + H+ + Sulfite  (cytosol)
   Genes: NITMOv2_RS20155

4. L-homocysteine hydrogen-sulfide-lyase (deaminating; 2-oxobutanoate-forming), EC 4.4.1.2
   NH3 + H+ + 2-Oxobutyrate + H2S => H2O + Homocysteine  (cytosol)

Subsystem: Sulfur metabolism